Cardiolipin Biosynthesis CL(18:2(9Z,12Z)/20:4(8Z,11Z,14Z,17Z)/20:4(8Z,11Z,14Z,17Z)/20:4(8Z,11Z,14Z,17Z)) (SMP0079675, PW080691)

Organism: Bos taurus
Category: Metabolic
Propagated by homology from PW030354

Description
Cardiolipin (CL) is an important component of the inner mitochondrial membrane where it constitutes about 20% of the total lipid composition. It is essential for the optimal function of numerous enzymes that are involved in mitochondrial energy metabolism. (Wikipedia) Cardiolipin biosynthesis occurs mainly in the mitochondria, but there also exists an alternative synthesis route for CDP-diacylglycerol that takes place in the endoplasmic reticulum. This second route may supplement this pathway. All membrane-localized enzymes are coloured dark green in the image. First, dihydroxyacetone phosphate (or glycerone phosphate) from glycolysis is used by the cytosolic enzyme glycerol-3-phosphate dehydrogenase [NAD(+)] to synthesize sn-glycerol 3-phosphate. Second, the mitochondrial outer membrane enzyme glycerol-3-phosphate acyltransferase esterifies an acyl-group to the sn-1 position of sn-glycerol 3-phosphate to form 1-acyl-sn-glycerol 3-phosphate (lysophosphatidic acid or LPA). Third, the enzyme 1-acyl-sn-glycerol-3-phosphate acyltransferase converts LPA into phosphatidic acid (PA or 1,2-diacyl-sn-glycerol 3-phosphate) by esterifying an acyl-group to the sn-2 position of the glycerol backbone. PA is then transferred to the inner mitochondrial membrane to continue cardiolipin synthesis. Fourth, magnesium-dependent phosphatidate cytidylyltransferase catalyzes the conversion of PA into CDP-diacylglycerol. Fifth, CDP-diacylglycerol--glycerol-3-phosphate 3-phosphatidyltransferase synthesizes phosphatidylglycerophosphate (PGP). Sixth, phosphatidylglycerophosphatase and protein-tyrosine phosphatase dephosphorylates PGP to form phosphatidylglycerol (PG). Last, cardiolipin synthase catalyzes the synthesis of cardiolipin by transferring a phosphatidyl group from a second CDP-diacylglycerol to PG. It requires a divalent metal cation cofactor.

Reactions
1. NADH + Dihydroxyacetone phosphate + Hydrogen Ion => NAD + Glycerol 3-phosphate; catalysed by Glycerol-3-phosphate dehydrogenase [NAD(+)], cytoplasmic (GPD1)
2. Linoleoyl-CoA + Glycerol 3-phosphate => Coenzyme A + LPA(18:2(9Z,12Z)/0:0); catalysed by Dihydroxyacetone phosphate acyltransferase (GNPAT)
3. LPA(18:2(9Z,12Z)/0:0) + Eicosatetraenoyl-CoA => Coenzyme A + PA(18:2(9Z,12Z)/20:4(8Z,11Z,14Z,17Z)); catalysed by 1-acyl-sn-glycerol-3-phosphate acyltransferase delta (AGPAT4)
4. Transport: PA(18:2(9Z,12Z)/20:4(8Z,11Z,14Z,17Z)) [Mitochondrial Outer Membrane] => PA(18:2(9Z,12Z)/20:4(8Z,11Z,14Z,17Z)) [Mitochondrial Inner Membrane]
5. Cytidine triphosphate + PA(18:2(9Z,12Z)/20:4(8Z,11Z,14Z,17Z)) => CDP-DG(18:2(9Z,12Z)/20:4(8Z,11Z,14Z,17Z)) + Pyrophosphate; catalysed by Phosphatidate cytidylyltransferase 2 (CDS2); EC 2.7.7.41
6. CDP-DG(18:2(9Z,12Z)/20:4(8Z,11Z,14Z,17Z)) + Glycerol 3-phosphate => Cytidine monophosphate + PGP(18:2(9Z,12Z)/20:4(8Z,11Z,14Z,17Z)); catalysed by CDP-diacylglycerol--glycerol-3-phosphate 3-phosphatidyltransferase, mitochondrial (PGS1); EC 2.7.8.5
7. Water + PGP(18:2(9Z,12Z)/20:4(8Z,11Z,14Z,17Z)) => PG(18:2(9Z,12Z)/20:4(8Z,11Z,14Z,17Z)) + Phosphate; catalysed by Protein tyrosine phosphatase, mitochondrial 1 (PTPMT1)
8. PG(18:2(9Z,12Z)/20:4(8Z,11Z,14Z,17Z)) + CDP-DG(20:4(8Z,11Z,14Z,17Z)/20:4(8Z,11Z,14Z,17Z)) => Cytidine monophosphate + CL(18:2(9Z,12Z)/20:4(8Z,11Z,14Z,17Z)/20:4(8Z,11Z,14Z,17Z)/20:4(8Z,11Z,14Z,17Z)); catalysed by CRLS1 protein (CRLS1)

Linked pathways
Glycolysis via Dihydroxyacetone phosphate

Proteins
Glycerol-3-phosphate dehydrogenase [NAD(+)], cytoplasmic (GPD1, Q5EA88); Phosphatidate cytidylyltransferase 2 (CDS2, A0JNC1); Dihydroxyacetone phosphate acyltransferase (GNPAT, A4IF87); CDP-diacylglycerol--glycerol-3-phosphate 3-phosphatidyltransferase, mitochondrial (PGS1, Q2KJ28); CRLS1 protein (CRLS1, A5PJS7); Protein tyrosine phosphatase, mitochondrial 1 (PTPMT1, Q2NKZ7); 1-acyl-sn-glycerol-3-phosphate acyltransferase delta (AGPAT4, Q5E9R2)

Metabolites
CDP-DG(18:2(9Z,12Z)/20:4(8Z,11Z,14Z,17Z)); CDP-DG(20:4(8Z,11Z,14Z,17Z)/20:4(8Z,11Z,14Z,17Z)); CL(18:2(9Z,12Z)/20:4(8Z,11Z,14Z,17Z)/20:4(8Z,11Z,14Z,17Z)/20:4(8Z,11Z,14Z,17Z)); Coenzyme A; Cytidine monophosphate; Cytidine triphosphate; Dihydroxyacetone phosphate; Eicosatetraenoyl-CoA; Glycerol 3-phosphate; Hydrogen Ion; LPA(18:2(9Z,12Z)/0:0); Linoleoyl-CoA; NAD; NADH; PA(18:2(9Z,12Z)/20:4(8Z,11Z,14Z,17Z)); PG(18:2(9Z,12Z)/20:4(8Z,11Z,14Z,17Z)); PGP(18:2(9Z,12Z)/20:4(8Z,11Z,14Z,17Z)); Phosphate; Pyrophosphate; Water

References
PMID 22409430